2-methylcitrate cycle I in an organism or community that the file does not name
Subsystem of LF82 (PaulineGHG/aucomana), a genome-scale metabolic model of an organism or community that the file does not name. It holds 5 reactions and 5 genes.

1. aconitate hydratase 2
   (2R,3S)-2-methylisocitrate ⇌ cis-2-methylaconitate + H2O  (cytosol)
   Genes: LF82_0019

2. 2-methylcitrate dehydratase
   (2S,3S)-2-methylcitrate ⇌ cis-2-methylaconitate + H2O  (cytosol)
   Genes: LF82_1741

3. Methylisocitrate lyase
   (2R,3S)-2-methylisocitrate ⇌ succinate + pyruvate  (cytosol)
   Genes: LF82_1739

4. Propionate--CoA ligase
   CoA + propanoate + ATP → propanoyl-CoA + diphosphate + AMP  (cytosol)
   Genes: LF82_1742

5. 2-methylcitrate synthase
   propanoyl-CoA + H2O + oxaloacetate ⇌ (2S,3S)-2-methylcitrate + CoA + H+  (cytosol)
   Genes: LF82_1740

Genes: LF82_1741, LF82_1740, LF82_0019, LF82_1739, LF82_1742